miBC2022_Adlercreutzia_aquisgranensis_DSM108611-draft (thh32/MiMiC2): 1,3-dimethylbenzene degradation to 3-methylbenzoate
Organism: an organism or community that the file does not name
6 reactions and 1 gene.

- H2O + NAD + p-Hydroxybenzaldehyde <-> 2 H+ + NADH + 4-Hydroxybenzoate in the cytosol. 4-hydroxybenzaldehyde:NAD+ oxidoreductase (EC 1.2.1.28), encoded by NODE_3_length_224018_cov_390.624977_140384_139110. KEGG R01293; MetaNetX MNXR105209.
- H2O + NAD + Benzaldehyde <-> 2 H+ + NADH + Benzoate in the cytosol. Benzaldehyde:NAD+ oxidoreductase (EC 1.2.1.28), encoded by NODE_3_length_224018_cov_390.624977_140384_139110. KEGG R01419, R01486; MetaNetX MNXR96365.
- H2O + NADP + p-Tolualdehyde <-> 2 H+ + NADPH + Toluate in the cytosol. p-Methylbenzaldehyde:NADP+ oxidoreductase (EC 1.2.1.7), encoded by NODE_3_length_224018_cov_390.624977_140384_139110. KEGG R05289; MetaNetX MNXR109459.
- H2O + NADP + o-Tolualdehyde <-> 2 H+ + NADPH + o-Toluate in the cytosol. rxn03934 (EC 1.2.1.7), encoded by NODE_3_length_224018_cov_390.624977_140384_139110. KEGG R05663; MetaNetX MNXR109745.
- H2O + NADP + m-Tolualdehyde <-> 2 H+ + NADPH + m-toluate in the cytosol. rxn03935 (EC 1.2.1.7), encoded by NODE_3_length_224018_cov_390.624977_140384_139110. KEGG R05664; MetaNetX MNXR109746.
- H2O + NAD + 3-Hydroxybenzaldehyde <-> 2 H+ + NADH + 3-Hydroxybenzoate in the cytosol. 3-hydroxybenzaldehyde:NAD+ oxidoreductase (EC 1.2.1.28), encoded by NODE_3_length_224018_cov_390.624977_140384_139110. KEGG R07667; MetaNetX MNXR111262.